One subsystem of Oryza_sativa_SEED_model (dengxiao01/model_contorl), a genome-scale metabolic model of Oryza sativa: 46 reactions and 39 genes.
The model file names no subsystems; reactions are grouped by the subsystem or pathway that their identifiers have in BiGG, VMH, KEGG or MetaCyc, so a group may be only a fragment of its pathway.

1. ATP:AMP phosphotransferase, EC 2.7.4.3
   ATP + AMP + H+ ⇌ 2 ADP  (cytosol_0)
   Genes: LOC_Os12g13380.1 or LOC_Os11g20790.1 or LOC_Os03g03820.1 or LOC_Os08g01770.1

2. ATP:AMP phosphotransferase, EC 2.7.4.3
   ATP + AMP + H+ ⇌ 2 ADP  (stroma_0)
   Genes: LOC_Os12g13380.1 or LOC_Os11g20790.1 or LOC_Os03g03820.1 or LOC_Os08g01770.1

3. ATP:AMP phosphotransferase, EC 2.7.4.3
   ATP + AMP + H+ ⇌ 2 ADP  (mitochondria_0)
   Genes: LOC_Os12g13380.1 or LOC_Os11g20790.1 or LOC_Os03g03820.1 or LOC_Os08g01770.1

4. ATP:AMP phosphotransferase, EC 2.7.4.3
   ATP + AMP + H+ ⇌ 2 ADP  (nucleus_0)
   Genes: LOC_Os12g13380.1 or LOC_Os11g20790.1 or LOC_Os03g03820.1 or LOC_Os08g01770.1

5. Urea amidohydrolase, EC 3.5.1.5
   H2O + 2 H+ + Urea → CO2 + 2 NH3  (cytosol_0)
   Genes: ChrSy.fgenesh.mRNA.49

6. ATP:adenosine 5'-phosphotransferase, EC 2.7.1.20, 2.7.1.74
   ATP + Adenosine → ADP + AMP + H+  (cytosol_0)
   Genes: LOC_Os04g43750.1 or LOC_Os02g41590.1

7. ATP GDP phosphotransferase, EC 2.7.4.6
   ATP + GDP ⇌ ADP + GTP  (cytosol_0)
   Genes: LOC_Os10g41410.1 or LOC_Os12g36194.1 or LOC_Os05g51700.1 or LOC_Os07g30970.1

8. ATP GDP phosphotransferase d0, EC 2.7.4.6
   ATP + GDP ⇌ ADP + GTP  (stroma_0)
   Genes: LOC_Os10g41410.1 or LOC_Os12g36194.1 or LOC_Os05g51700.1 or LOC_Os07g30970.1

9. ATP GDP phosphotransferase m0, EC 2.7.4.6
   ATP + GDP ⇌ ADP + GTP  (mitochondria_0)
   Genes: LOC_Os10g41410.1 or LOC_Os12g36194.1 or LOC_Os05g51700.1 or LOC_Os07g30970.1

10. ATP GDP phosphotransferase n0, EC 2.7.4.6
   ATP + GDP ⇌ ADP + GTP  (nucleus_0)
   Genes: LOC_Os10g41410.1 or LOC_Os12g36194.1 or LOC_Os05g51700.1 or LOC_Os07g30970.1

11. ATP GDP phosphotransferase x0, EC 2.7.4.6
   ATP + GDP ⇌ ADP + GTP  (peroxisome_0)
   Genes: LOC_Os10g41410.1 or LOC_Os12g36194.1 or LOC_Os05g51700.1 or LOC_Os07g30970.1

12. 5 phosphoribosylamine diphosphate phospho alpha D ribosyltransferase glutamate amidating d0, EC 2.4.2.14
   H2O + L-Glutamine + PRPP → PPi + L-Glutamate + H+ + 5-Phosphoribosylamine  (stroma_0)
   Genes: LOC_Os05g35580.1 or LOC_Os01g65260.1

13. 5-Phospho-D-ribosylamine:glycine ligase (ADP-forming), EC 6.3.4.13
   ATP + Glycine + 5-Phosphoribosylamine → ADP + Phosphate + H+ + GAR  (stroma_0)
   Genes: LOC_Os12g09540.1 or LOC_Os08g09210.2

14. 10 Formyltetrahydrofolate 5 phosphoribosylglycinamide formyltransferase d0, EC 2.1.2.2
   10-Formyltetrahydrofolate + GAR → H+ + Tetrahydrofolate + N-Formyl-GAR  (stroma_0)
   Genes: LOC_Os08g39160.1 or LOC_Os05g18790.1

15. 5 Phosphoribosylformylglycinamide L glutamine amido ligase ADP forming d0, EC 6.3.5.3
   H2O + ATP + L-Glutamine + N-Formyl-GAR → ADP + Phosphate + L-Glutamate + H+ + 5'-Phosphoribosylformylglycinamidine  (stroma_0)
   Genes: (LOC_Os01g66500.1 or LOC_Os05g01440.1) or (LOC_Os01g66500.1 or LOC_Os05g01440.1)

16. 2 Formamido N1 5 phosphoribosylacetamidine cyclo ligase ADP forming d0, EC 6.3.3.1
   ATP + 5'-Phosphoribosylformylglycinamidine → ADP + Phosphate + H+ + AIR  (stroma_0)
   Genes: LOC_Os03g61600.1

17. 1-(5-Phospho-D-ribosyl)-5-amino-4-imidazolecarboxylate carboxy-lyase, EC 4.1.1.21
   H+ + 5'-Phosphoribosyl-4-carboxy-5-aminoimidazole ⇌ CO2 + AIR  (stroma_0)
   Genes: LOC_Os01g10280.1 or LOC_Os01g10280.1

18. IMP 1,2-hydrolase (decyclizing), EC 2.1.2.3, 3.5.4.10
   H2O + IMP ⇌ FAICAR  (stroma_0)
   Genes: LOC_Os08g10570.1

19. IMP:NAD+ oxidoreductase, EC 1.1.1.205
   H2O + NAD + IMP ⇌ NADH + H+ + XMP  (cytosol_0)
   Genes: LOC_Os03g56800.1

20. Xanthosine-5'-phosphate:L-glutamine amido-ligase (AMP-forming), EC 6.3.5.2
   H2O + ATP + L-Glutamine + XMP → PPi + AMP + L-Glutamate + 3 H+ + GMP  (cytosol_0)
   Genes: LOC_Os08g23730.1

21. ATP GMP phosphotransferase, EC 2.7.4.8
   ATP + H+ + GMP ⇌ ADP + GDP  (cytosol_0)
   Genes: LOC_Os12g33100.1

22. IMP:L-aspartate ligase (GDP-forming), EC 6.3.4.4
   GTP + L-Aspartate + IMP → Phosphate + GDP + 2 H+ + Adenylosuccinate  (stroma_0)
   Genes: LOC_Os03g07840.1 or LOC_Os03g49220.1

23. N6 1 2 dicarboxyethylAMP AMP lyase fumarate forming d0, EC 4.3.2.2
   Adenylosuccinate ⇌ AMP + Fumarate  (stroma_0)
   Genes: LOC_Os03g19930.1

24. 1 5 Phosphoribosyl 5 amino 4 N succinocarboxamide imidazole AMP lyase d0, EC 4.3.2.2
   SAICAR ⇌ H+ + Fumarate + AICAR  (stroma_0)
   Genes: LOC_Os03g19930.1

25. 10 Formyltetrahydrofolate 5 phosphoribosyl 5 amino 4 imidazolecarboxamide formyltransferase d0, EC 2.1.2.3
   10-Formyltetrahydrofolate + AICAR → Tetrahydrofolate + FAICAR  (stroma_0)
   Genes: LOC_Os08g10570.1

26. ATP dADP phosphotransferase, EC 2.7.4.6
   ATP + dADP ⇌ ADP + dATP  (cytosol_0)
   Genes: LOC_Os10g41410.1 or LOC_Os12g36194.1 or LOC_Os05g51700.1 or LOC_Os07g30970.1

27. ATP dADP phosphotransferase d0, EC 2.7.4.6
   ATP + dADP ⇌ ADP + dATP  (stroma_0)
   Genes: LOC_Os10g41410.1 or LOC_Os12g36194.1 or LOC_Os05g51700.1 or LOC_Os07g30970.1

28. ATP dADP phosphotransferase m0, EC 2.7.4.6
   ATP + dADP ⇌ ADP + dATP  (mitochondria_0)
   Genes: LOC_Os10g41410.1 or LOC_Os12g36194.1 or LOC_Os05g51700.1 or LOC_Os07g30970.1

29. ATP dADP phosphotransferase n0, EC 2.7.4.6
   ATP + dADP ⇌ ADP + dATP  (nucleus_0)
   Genes: LOC_Os10g41410.1 or LOC_Os12g36194.1 or LOC_Os05g51700.1 or LOC_Os07g30970.1

30. ATP dADP phosphotransferase x0, EC 2.7.4.6
   ATP + dADP ⇌ ADP + dATP  (peroxisome_0)
   Genes: LOC_Os10g41410.1 or LOC_Os12g36194.1 or LOC_Os05g51700.1 or LOC_Os07g30970.1

31. ATP dGDP phosphotransferase, EC 2.7.4.6
   ATP + dGDP ⇌ ADP + dGTP  (cytosol_0)
   Genes: LOC_Os10g41410.1 or LOC_Os12g36194.1 or LOC_Os05g51700.1 or LOC_Os07g30970.1

32. ATP dGDP phosphotransferase d0, EC 2.7.4.6
   ATP + dGDP ⇌ ADP + dGTP  (stroma_0)
   Genes: LOC_Os10g41410.1 or LOC_Os12g36194.1 or LOC_Os05g51700.1 or LOC_Os07g30970.1

33. ATP dGDP phosphotransferase m0, EC 2.7.4.6
   ATP + dGDP ⇌ ADP + dGTP  (mitochondria_0)
   Genes: LOC_Os10g41410.1 or LOC_Os12g36194.1 or LOC_Os05g51700.1 or LOC_Os07g30970.1

34. ATP dGDP phosphotransferase n0, EC 2.7.4.6
   ATP + dGDP ⇌ ADP + dGTP  (nucleus_0)
   Genes: LOC_Os10g41410.1 or LOC_Os12g36194.1 or LOC_Os05g51700.1 or LOC_Os07g30970.1

35. ATP dGDP phosphotransferase x0, EC 2.7.4.6
   ATP + dGDP ⇌ ADP + dGTP  (peroxisome_0)
   Genes: LOC_Os10g41410.1 or LOC_Os12g36194.1 or LOC_Os05g51700.1 or LOC_Os07g30970.1

36. 5 Phosphoribosylformylglycinamide L glutamine amido ligase ADP forming m0, EC 6.3.5.3
   H2O + ATP + L-Glutamine + N-Formyl-GAR → ADP + Phosphate + L-Glutamate + H+ + 5'-Phosphoribosylformylglycinamidine  (mitochondria_0)
   Genes: (LOC_Os01g66500.1 or LOC_Os05g01440.1) or (LOC_Os01g66500.1 or LOC_Os05g01440.1)

37. 1 5 Phosphoribosyl 5 amino 4 carboxyimidazole L aspartate ligase ADP forming d0, EC 6.3.2.6
   ATP + L-Aspartate + 5'-Phosphoribosyl-4-carboxy-5-aminoimidazole → ADP + Phosphate + H+ + SAICAR  (stroma_0)
   Genes: LOC_Os09g29190.1

38. Guanosine ribohydrolase, EC 3.2.2.1
   H2O + Guanosine ⇌ Guanine + beta-D-Ribofuranose  (cytosol_0)
   Genes: unknown gene

39. GMP diphosphate 5 phospho alpha D ribosyltransferase, EC 2.4.2.22, 2.4.2.7, 2.4.2.8
   PRPP + Guanine → PPi + H+ + GMP  (cytosol_0)
   Genes: unknown gene

40. N ribosyladenine ribohydrolase, EC 3.2.2.1, 3.2.2.7
   H2O + Adenosine ⇌ Adenine + beta-D-Ribofuranose  (cytosol_0)
   Genes: LOC_Os08g44370.1 or LOC_Os05g33644.1 or LOC_Os09g39440.1

41. AMP diphosphate phospho D ribosyltransferase, EC 2.4.2.7, 2.4.2.8
   PRPP + Adenine → PPi + AMP + H+  (cytosol_0)
   Genes: LOC_Os04g42520.1 or LOC_Os02g40010.4 or LOC_Os12g40130.1 or LOC_Os12g39860.1 or LOC_Os07g30150.1

42. sulfate adenylyltransferase, EC 2.7.7.4
   ATP + Sulfate → PPi + APS  (cytosol_0)
   Genes: LOC_Os03g53230.1 or LOC_Os04g02050.1

43. ATP:adenylylsulfate 3'-phosphotransferase, EC 2.7.1.25
   ATP + APS → ADP + 3-phosphoadenylylsulfate + H+  (cytosol_0)
   Genes: unknown gene

44. sulfate adenylyltransferase d0, EC 2.7.7.4
   ATP + Sulfate → PPi + APS  (stroma_0)
   Genes: LOC_Os03g53230.1 or LOC_Os04g02050.1

45. ATP:adenylylsulfate 3'-phosphotransferase, EC 2.7.1.25
   ATP + APS → ADP + 3-phosphoadenylylsulfate + H+  (stroma_0)
   Genes: unknown gene

46. sulfate adenylyltransferase n0, EC 2.7.7.4
   ATP + Sulfate → PPi + APS  (nucleus_0)
   Genes: LOC_Os03g53230.1 or LOC_Os04g02050.1

Genes: LOC_Os12g13380.1, LOC_Os11g20790.1, LOC_Os03g03820.1, LOC_Os08g01770.1, ChrSy.fgenesh.mRNA.49, LOC_Os04g43750.1, LOC_Os02g41590.1, LOC_Os04g42520.1, LOC_Os02g40010.4, LOC_Os12g40130.1, LOC_Os12g39860.1, LOC_Os07g30150.1, LOC_Os10g41410.1, LOC_Os12g36194.1, LOC_Os05g51700.1, LOC_Os07g30970.1, LOC_Os12g33100.1, LOC_Os05g35580.1, LOC_Os01g65260.1, LOC_Os03g19930.1, LOC_Os08g10570.1, LOC_Os03g56800.1, LOC_Os03g07840.1, LOC_Os03g49220.1, LOC_Os08g23730.1, LOC_Os12g09540.1, LOC_Os08g09210.2, LOC_Os03g61600.1, LOC_Os01g10280.1, LOC_Os08g39160.1, LOC_Os05g18790.1, LOC_Os01g66500.1, LOC_Os05g01440.1, LOC_Os09g29190.1, LOC_Os03g53230.1, LOC_Os04g02050.1, LOC_Os08g44370.1, LOC_Os05g33644.1, LOC_Os09g39440.1

Subsystem: Purine metabolism